One subsystem of Path2Models BMID000000141919, a genome-scale metabolic model of Ralstonia pickettii (strain 12J): 5 reactions and 18 genes.
The model assigns no subsystems; reactions are grouped by the KEGG pathway of their KEGG reaction, so a group may be only a fragment of its pathway. Arrows are two-way because the pipeline did not curate directions.

1. (R)-3-Hydroxybutanoate:NAD+ oxidoreductase, EC 1.1.1.30
   (R)-3-hydroxybutanoate + NAD(+) ⇌ H(+) + NADH(2-) + acetoacetate  (intracellular)
   Genes: Rpic_1981 or Rpic_4270 or MetaCyc_GH94_4328_MONOMER or MetaCyc_GH94_2007_MONOMER

2. (S)-3-hydroxy-3-methylglutaryl-CoA acetoacetate-lyase (acetyl-CoA-forming), EC 4.1.3.4
   acetoacetate + acetyl-CoA(4-) ⇌ (3S)-3-hydroxy-3-methylglutaryl-CoA(5-)  (intracellular)
   Genes: Rpic_0114 or Rpic_1378 or Rpic_2061 or MetaCyc_GH94_113_MONOMER

3. Acetoacetate carboxy-lyase (acetone-forming), EC 4.1.1.4
   H(+) + acetoacetate ⇌ CO(2) + acetone  (intracellular)
   Genes: Rpic_4271 or MetaCyc_GH94_4329_MONOMER

4. succinyl-CoA:acetoacetate CoA-transferase, EC 2.8.3.5
   acetoacetate + succinyl-CoA(5-) ⇌ acetoacetyl-CoA(4-) + succinate(2-)  (intracellular)
   Genes: Rpic_1982 or Rpic_1983

5. Acetyl-CoA:acetyl-CoA C-acetyltransferase, EC 2.3.1.16, 2.3.1.9
   CoA + acetoacetyl-CoA(4-) ⇌ 2 acetyl-CoA(4-)  (intracellular)
   Genes: Rpic_0126 or Rpic_0414 or Rpic_1445 or Rpic_1910 or Rpic_1915 or Rpic_4928

Genes: Rpic_0126, Rpic_0414, Rpic_1445, Rpic_1910, Rpic_1915, Rpic_4928, Rpic_0114, Rpic_1378, Rpic_2061, MetaCyc_GH94_113_MONOMER, Rpic_4271, MetaCyc_GH94_4329_MONOMER, Rpic_1981, Rpic_4270, MetaCyc_GH94_4328_MONOMER, MetaCyc_GH94_2007_MONOMER, Rpic_1982, Rpic_1983

Subsystem: Synthesis and degradation of ketone bodies